A KEGG organism pathway
Organism: Variovorax sp. PAMC28562 (Prokaryotes > Bacteria > Betaproteobacteria > Variovorax)
Genes are placed on KEGG's reference pathway by orthology. The organism may not use every step.

Reactions:
  1D-myo-Inositol 3-phosphate => myo-Inositol. 1D-myo-Inositol 3-phosphate + H2O <=> myo-Inositol + Orthophosphate (R01187, EC 3.1.3.25). Catalysed by myo-inositol-1(or 4)-monophosphatase: H7F36_13530.
  1-Phosphatidyl-D-myo-inositol => Inositol 1-phosphate. 1-Phosphatidyl-D-myo-inositol + H2O <=> Inositol 1-phosphate + 1,2-Diacyl-sn-glycerol (R03332, EC 3.1.4.3). Catalysed by phospholipase C: H7F36_04220.
  Inositol 1-phosphate => myo-Inositol. Inositol 1-phosphate + H2O <=> myo-Inositol + Orthophosphate (R01185, EC 3.1.3.25). Catalysed by myo-inositol-1(or 4)-monophosphatase: H7F36_13530.
  3-Oxopropanoate => Acetyl-CoA. 3-Oxopropanoate + CoA + NAD+ <=> Acetyl-CoA + CO2 + NADH + H+ (R00705, EC 1.2.1.18, 1.2.1.27). Catalysed by malonate-semialdehyde dehydrogenase (acetylating) / methylmalonate-semialdehyde dehydrogenase: H7F36_06740, H7F36_15040.
  3-Oxopropanoate => Acetyl-CoA. 3-Oxopropanoate + CoA + NADP+ <=> Acetyl-CoA + CO2 + NADPH + H+ (R00706, EC 1.2.1.18). Catalysed by malonate-semialdehyde dehydrogenase (acetylating) / methylmalonate-semialdehyde dehydrogenase: H7F36_06740, H7F36_15040.
  Glycerone phosphate => D-Glyceraldehyde 3-phosphate. D-Glyceraldehyde 3-phosphate <=> Glycerone phosphate (R01015, EC 5.3.1.1). Catalysed by triosephosphate isomerase (TIM): H7F36_13690.
  myo-Inositol 4-phosphate => myo-Inositol. myo-Inositol 4-phosphate + H2O <=> myo-Inositol + Orthophosphate (R01186, EC 3.1.3.25). Catalysed by myo-inositol-1(or 4)-monophosphatase: H7F36_13530.

The pathway described above: Inositol phosphate metabolism - Variovorax sp. PAMC28562
KEGG pathway vax00562
Class: Metabolism > Carbohydrate metabolism
